A KEGG organism pathway
Organism: Streptococcus pyogenes MGAS10750 (serotype M4) (Prokaryotes > Bacteria > Bacilli > Streptococcus)
Derived from the reference map by orthology, which does not show that the pathway is active here.

[Reaction sequence 1]
(1) Pyruvate + Thiamin diphosphate => 2-(alpha-Hydroxyethyl)thiamine diphosphate. Pyruvate + Thiamin diphosphate <=> 2-(alpha-Hydroxyethyl)thiamine diphosphate + CO2 (R00014, EC 1.2.4.1). Catalysed by pyruvate dehydrogenase E1 component subunit alpha: acoA (MGAS10750_Spy0903); pyruvate dehydrogenase E1 component subunit beta: acoB (MGAS10750_Spy0904).
(2) 2-(alpha-Hydroxyethyl)thiamine diphosphate + Enzyme N6-(lipoyl)lysine <=> [Dihydrolipoyllysine-residue acetyltransferase] S-acetyldihydrolipoyllysine + Thiamin diphosphate (R03270, EC 1.2.4.1). Catalysed by pyruvate dehydrogenase E1 component subunit alpha: acoA; pyruvate dehydrogenase E1 component subunit beta: acoB.
(3) [Dihydrolipoyllysine-residue acetyltransferase] S-acetyldihydrolipoyllysine => Acetyl-CoA + Enzyme N6-(dihydrolipoyl)lysine. Acetyl-CoA + Enzyme N6-(dihydrolipoyl)lysine <=> CoA + [Dihydrolipoyllysine-residue acetyltransferase] S-acetyldihydrolipoyllysine (R02569, EC 2.3.1.12). Catalysed by pyruvate dehydrogenase E2 component (dihydrolipoyllysine-residue acetyltransferase): acoC (MGAS10750_Spy0905).
- Alternative to steps 1-3: Pyruvate => Acetyl-CoA. Pyruvate + CoA + NAD+ <=> Acetyl-CoA + CO2 + NADH + H+ (R00209, EC 1.2.1.104). Catalysed by pyruvate dehydrogenase E1 component subunit alpha: acoA; pyruvate dehydrogenase E1 component subunit beta: acoB; dihydrolipoyl dehydrogenase: acoL (MGAS10750_Spy0907); pyruvate dehydrogenase E2 component (dihydrolipoyllysine-residue acetyltransferase): acoC.
(4) Enzyme N6-(dihydrolipoyl)lysine <=> Enzyme N6-(lipoyl)lysine. Enzyme N6-(dihydrolipoyl)lysine + NAD+ <=> Enzyme N6-(lipoyl)lysine + NADH + H+ (R07618, EC 1.8.1.4). Catalysed by dihydrolipoyl dehydrogenase: acoL.

[Further reactions]
- Dihydrolipoylprotein <=> Lipoylprotein. Dihydrolipoylprotein + NAD+ <=> Lipoylprotein + NADH + H+ (R03815, EC 1.8.1.4). Catalysed by dihydrolipoyl dehydrogenase: acoL.
- (R)-Lipoate => Lipoyl-AMP. ATP + (R)-Lipoate <=> Diphosphate + Lipoyl-AMP (R07770, EC 6.3.1.20). Catalysed by lipoate---protein ligase: lplB (MGAS10750_Spy0910), lplA (MGAS10750_Spy1077).
- Octanoic acid => [Lipoyl-carrier protein E2]-N6-octanoyl-L-lysine. ATP + Octanoic acid + Lipoyl-carrier protein E2 <=> [Lipoyl-carrier protein E2]-N6-octanoyl-L-lysine + AMP + Diphosphate (R12429, EC 6.3.1.20). Catalysed by lipoate---protein ligase: lplB, lplA.
- (R)-Lipoate => Lipoylprotein. ATP + (R)-Lipoate + Glycine cleavage system H <=> Lipoylprotein + AMP + Diphosphate (R12433, EC 6.3.1.20). Catalysed by lipoate---protein ligase: lplB, lplA.
- Dihydrolipoate => Dihydrolipoyl-AMP. ATP + Dihydrolipoate <=> Dihydrolipoyl-AMP + Diphosphate (R12434). Catalysed by lipoate---protein ligase: lplB, lplA.
- (R)-Lipoate => Enzyme N6-(lipoyl)lysine. ATP + (R)-Lipoate + Lipoyl-carrier protein E2 <=> Enzyme N6-(lipoyl)lysine + AMP + Diphosphate (R12449, EC 6.3.1.20). Catalysed by lipoate---protein ligase: lplB, lplA.

Name of this pathway: Lipoic acid metabolism - Streptococcus pyogenes MGAS10750 (serotype M4)
KEGG pathway spi00785
Class: Metabolism > Metabolism of cofactors and vitamins

[Modules complete in this genome]
- Pyruvate oxidation, pyruvate => acetyl-CoA (M00307)
